Purine metabolism in an organism or community that the file does not name
Subsystem of SRR9205964.asm1 (Gibbons-Lab/2021_microbiome_course_data), a genome-scale metabolic model of an organism or community that the file does not name. It holds 8 reactions and 5 genes.
The model file names no subsystems; reactions are grouped by the subsystem or pathway that their identifiers have in BiGG, VMH, KEGG or MetaCyc, so a group may be only a fragment of its pathway.

- DGDP + H+ + Phosphoenolpyruvate → DGTP + Pyruvate in the cytosol. DGTP:pyruvate 2-O-phosphotransferase, cytosol (EC 2.7.1.40), encoded by k141_15_57. Rhea 30791, 30792; KEGG R01858; MetaNetX MNXR95613.
- Allantoin [extracellular space] + H+ [extracellular space] → Allantoin [cytosol] + H+ [cytosol]. Allantoin transport in via proton symport, no gene assigned. MetaNetX MNXR95770.
- ADP + ATP + 4 H+ → P1,P3-Bis(5-adenosyl) triphosphate + Diphosphate in the cytosol. AP3S, encoded by k141_3_160.
- H2O + P1,P3-Bis(5-adenosyl) triphosphate → ADP + AMP + 5 H+ in the cytosol. TPHAP, no gene assigned.
- ATP + Deoxyguanosine → ADP + DGMP + H+ in the cytosol. Deoxyguanosine kinase (EC 2.7.1.113, 2.7.1.145, 2.7.1.74), encoded by k141_15_38 or k141_30_64. Rhea 19201, 19202; KEGG R01967; MetaNetX MNXR97323.
- ATP + GTP + 6 H+ → AMP + PppGpp in the cytosol. GDPDPKE, encoded by k141_30_30.
- H2O + PppGpp → GTP + 7 H+ + Diphosphate in the cytosol. PPGPPDPE, encoded by k141_30_30.
- DADP + H+ + Phosphoenolpyruvate → DATP + Pyruvate in the cytosol. DATP:pyruvate O2-phosphotransferase Purine metabolism EC:2.7.1.40, encoded by k141_15_57. Rhea 30727, 30728; KEGG R01138; MetaNetX MNXR97145.

Genes: k141_15_57, k141_3_160, k141_15_38, k141_30_64, k141_30_30